Path2Models BMID000000141566: Pantothenate and CoA biosynthesis
Organism: Mycobacterium tuberculosis RGTB327
17 reactions and 15 genes.
The model assigns no subsystems; reactions are grouped by the KEGG pathway of their KEGG reaction, so a group may be only a fragment of its pathway. Arrows are two-way because the pipeline did not curate directions.

- 2,3-dihydroxy-3-methylbutanoate <=> H2O + 3-methyl-2-oxobutanoate in the intracellular. 2,3-Dihydroxy-3-methylbutanoate hydro-lyase (EC 4.2.1.9), encoded by MRGA327_01200. KEGG R01209, R04441.
- 3-methyl-2-oxobutanoate + L-glutamate <=> L-valine zwitterion + 2-oxoglutarate in the intracellular. L-Valine:2-oxoglutarate aminotransferase (EC 2.6.1.42, 2.6.1.6), encoded by MRGA327_13630 or MRGA327_02130. KEGG R01214.
- (6R)-5,10-methylenetetrahydrofolate + H2O + 3-methyl-2-oxobutanoate <=> (6S)-5,6,7,8-tetrahydrofolate + 2-dehydropantoate in the intracellular. 5,10-Methylenetetrahydrofolate:3-methyl-2-oxobutanoate hydroxymethyltransferase (EC 2.1.2.11), encoded by MRGA327_13740. KEGG R01226.
- H(+) + NADPH + 2-dehydropantoate <=> NADP(+) + (R)-pantoate in the intracellular. (R)-Pantoate:NADP+ 2-oxidoreductase (EC 1.1.1.169), encoded by MRGA327_15850. KEGG R02472.
- H(+) + diphosphate(3-) + AMP + (R)-pantothenate <=> beta-alanine zwitterion + ATP + (R)-pantoate in the intracellular. (R)-Pantoate:beta-alanine ligase (AMP-forming) (EC 6.3.2.1), encoded by MRGA327_22215. KEGG R02473.
- H(+) + L-aspartate(1-) <=> CO(2) + beta-alanine zwitterion in the intracellular. L-aspartate 1-carboxy-lyase (beta-alanine-forming) (EC 4.1.1.11, 4.1.1.15), encoded by MRGA327_22210. KEGG R00489.
- H2O + (R)-pantothenate <=> beta-alanine zwitterion + (R)-pantoate in the intracellular. Pantothenate amidohydrolase (EC 3.5.1.22), encoded by MRGA327_22215. KEGG R02474.
- H(+) + 2 pyruvate <=> CO(2) + 2-acetyllactate in the intracellular. pyruvate:pyruvate acetaldehydetransferase (decarboxylating) (EC 2.2.1.6, 4.1.3.18), encoded by MRGA327_11275 or MRGA327_18460 or MRGA327_18465. KEGG R00006, R00226.
- H(+) + N-[(R)-4-phosphonatopantothenoyl]-L-cysteinate <=> CO(2) + D-pantetheine 4'-phosphate in the intracellular. N-[(R)-4'-Phosphopantothenoyl]-L-cysteine carboxy-lyase (EC 4.1.1.36), encoded by MRGA327_08715. KEGG R03269.
- H(+) + D-pantetheine 4'-phosphate + ADP <=> pantetheine + ATP in the intracellular. ATP:pantothenate 4'-phosphotransferase (EC 2.7.1.33, 2.7.1.34), encoded by MRGA327_06840 or MRGA327_22205. KEGG R02971.
- H(+) + ATP + D-pantetheine 4'-phosphate <=> diphosphate(3-) + 3'-dephospho-CoA(2-) in the intracellular. ATP:pantetheine-4'-phosphate adenylyltransferase (EC 2.7.7.3), encoded by MRGA327_18230. KEGG R03035.
- H2O + 3'-dephospho-CoA(2-) <=> 2 H(+) + AMP + D-pantetheine 4'-phosphate in the intracellular. Dephospho-CoA nucleotidohydrolase (EC 3.6.1.9), encoded by MRGA327_18230. KEGG R03036.
- H(+) + diphosphate(3-) + AMP + N-[(R)-4-phosphonatopantothenoyl]-L-cysteinate <=> ATP + (R)-4'-phosphopantothenate + L-cysteine zwitterion in the intracellular. (R)-4'-Phosphopantothenate:L-cysteine ligase (EC 6.3.2.5), encoded by MRGA327_08715. KEGG R04230.
- (R)-4'-phosphopantothenate + L-cysteine zwitterion + CTP(3-) <=> H(+) + diphosphate(3-) + CMP + N-[(R)-4-phosphonatopantothenoyl]-L-cysteinate in the intracellular. (R)-4'-Phosphopantothenate:L-cysteine ligase (EC 6.3.2.5), encoded by MRGA327_08715. KEGG R04231.
- H(+) + N-[(R)-4-phosphonatopantothenoyl]-L-cysteinate + ADP <=> ATP + N-[(R)-pantothenoyl]-L-cysteinate in the intracellular. ATP:pantothenate 4'-phosphotransferase (EC 2.7.1.33), encoded by MRGA327_06840 or MRGA327_22205. KEGG R04391.
- H(+) + (R)-4'-phosphopantothenate + ADP <=> ATP + (R)-pantothenate in the intracellular. ATP:pantothenate 4'-phosphotransferase (EC 2.7.1.33), encoded by MRGA327_06840 or MRGA327_22205. KEGG R03018.
- CoA + apo-[acyl-carrier protein] <=> adenosine 3',5'-bisphosphate + holo-[acyl-carrier protein] in the intracellular. CoA:apo-[acyl-carrier-protein] pantetheinephosphotransferase (EC 2.7.8.-, 2.7.8.7), encoded by MRGA327_15550. KEGG R01625.

Genes: MRGA327_13630, MRGA327_02130, MRGA327_01200, MRGA327_11275, MRGA327_18460, MRGA327_18465, MRGA327_22215, MRGA327_22210, MRGA327_15550, MRGA327_06840, MRGA327_22205, MRGA327_08715, MRGA327_15850, MRGA327_13740, MRGA327_18230